Glycolysis / Gluconeogenesis in Aliivibrio salmonicida
Subsystem of Aliivibrio_salmonicida_A_A32_bc76_testmultiplegenomes (TheMEMOLab/SalmonMicrobialGenomeAtlas_SMGA), a genome-scale metabolic model of Aliivibrio salmonicida. It holds 19 reactions and 32 genes.
The model file names no subsystems; reactions are grouped by the subsystem or pathway that their identifiers have in BiGG, VMH, KEGG or MetaCyc, so a group may be only a fragment of its pathway.

1. ATP oxaloacetate carboxy lyase transphosphorylatingphosphoenolpyruvate forming (R_rxn00247), EC 4.1.1.49
   ATP + Oxaloacetate => ADP + CO2 + Phosphoenolpyruvate  (cytosol)
   Genes: Aliivibrio_salmonicida_A_A32_bc76__testmultiplegenomes.RAST.CDS.2736

2. ATP pyruvate 2 O phosphotransferase (R_rxn00148), EC 2.7.1.40
   H+ + ADP + Phosphoenolpyruvate => ATP + Pyruvate  (cytosol)
   Genes: Aliivibrio_salmonicida_A_A32_bc76__testmultiplegenomes.RAST.CDS.3294 or Aliivibrio_salmonicida_A_A32_bc76__testmultiplegenomes.RAST.CDS.2528 or Aliivibrio_salmonicida_A_A32_bc76__testmultiplegenomes.RAST.CDS.3295

3. pyruvate thiamin diphosphate acetaldehydetransferase decarboxylating (R_rxn00011), EC 1.2.4.1, 2.2.1.6, 4.1.1.1
   H+ + Pyruvate + Thiamine diphosphate => CO2 + Hydroxy ethyl Thiamin diphosphate  (cytosol)
   Genes: ((Aliivibrio_salmonicida_A_A32_bc76__testmultiplegenomes.RAST.CDS.2809 or Aliivibrio_salmonicida_A_A32_bc76__testmultiplegenomes.RAST.CDS.2533) and (Aliivibrio_salmonicida_A_A32_bc76__testmultiplegenomes.RAST.CDS.2532 or Aliivibrio_salmonicida_A_A32_bc76__testmultiplegenomes.RAST.CDS.2810)) or Aliivibrio_salmonicida_A_A32_bc76__testmultiplegenomes.RAST.CDS.2452

4. R03270 (R_rxn02342), EC 1.2.4.1
   Hydroxy ethyl Thiamin diphosphate + Lipoamide => Thiamine diphosphate + S-Acetyldihydrolipoamide  (cytosol)
   Genes: Aliivibrio_salmonicida_A_A32_bc76__testmultiplegenomes.RAST.CDS.2452

5. acetyl CoA enzyme N6 dihydrolipoyllysine S acetyltransferase (R_rxn01871), EC 2.3.1.12
   CoA + S-Acetyldihydrolipoamide => Acetyl-CoA + Dihydrolipoamide  (cytosol)
   Genes: Aliivibrio_salmonicida_A_A32_bc76__testmultiplegenomes.RAST.CDS.2451

6. 2 phospho D glycerate hydro lyase phosphoenolpyruvate forming (R_rxn00459), EC 4.2.1.11
   D-Glycerate 2-phosphate <=> H2O + Phosphoenolpyruvate  (cytosol)
   Genes: Aliivibrio_salmonicida_A_A32_bc76__testmultiplegenomes.RAST.CDS.2348

7. ethanol NAD plus oxidoreductase (R_rxn00543), EC 1.1.1.1, 1.1.1.71
   NAD+ + Ethanol <=> H+ + NADH + Acetaldehyde  (cytosol)
   Genes: Aliivibrio_salmonicida_A_A32_bc76__testmultiplegenomes.RAST.CDS.1667 or Aliivibrio_salmonicida_A_A32_bc76__testmultiplegenomes.RAST.CDS.1883 or Aliivibrio_salmonicida_A_A32_bc76__testmultiplegenomes.RAST.CDS.1568 or Aliivibrio_salmonicida_A_A32_bc76__testmultiplegenomes.RAST.CDS.1668

8. Acetaldehyde NAD plus oxidoreductase (R_rxn00506), EC 1.2.1.3, 1.2.1.5
   H2O + NAD+ + Acetaldehyde => 2 H+ + NADH + Acetate  (cytosol)
   Genes: Aliivibrio_salmonicida_A_A32_bc76__testmultiplegenomes.RAST.CDS.1670 or Aliivibrio_salmonicida_A_A32_bc76__testmultiplegenomes.RAST.CDS.892 or Aliivibrio_salmonicida_A_A32_bc76__testmultiplegenomes.RAST.CDS.130

9. Acetate CoA ligase AMP forming (R_rxn00175), EC 6.2.1.1
   ATP + CoA + Acetate => H+ + Diphosphate + AMP + Acetyl-CoA  (cytosol)
   Genes: Aliivibrio_salmonicida_A_A32_bc76__testmultiplegenomes.RAST.CDS.2643

10. Acetaldehyde NADP plus oxidoreductase (R_rxn00507), EC 1.2.1.3, 1.2.1.4, 1.2.1.5
   H2O + NADP+ + Acetaldehyde => 2 H+ + NADPH + Acetate  (cytosol)
   Genes: Aliivibrio_salmonicida_A_A32_bc76__testmultiplegenomes.RAST.CDS.792 or Aliivibrio_salmonicida_A_A32_bc76__testmultiplegenomes.RAST.CDS.688

11. alpha D Glucose 1 phosphate 1 6 phosphomutase (R_rxn00704), EC 5.4.2.2, 5.4.2.5
   D-Glucose 1-phosphate <=> D-Glucose 6-phosphate  (cytosol)
   Genes: Aliivibrio_salmonicida_A_A32_bc76__testmultiplegenomes.RAST.CDS.821

12. D glyceraldehyde 3 phosphate aldose ketose isomerase (R_rxn00747), EC 5.3.1.1
   Glyceraldehyde 3-phosphate <=> Dihydroxyacetone phosphate  (cytosol)
   Genes: Aliivibrio_salmonicida_A_A32_bc76__testmultiplegenomes.RAST.CDS.174

13. D glyceraldehyde 3 phosphate NAD plus oxidoreductase phosphorylating (R_rxn00781), EC 1.2.1.12, 1.2.1.59
   Phosphate + NAD+ + Glyceraldehyde 3-phosphate <=> H+ + NADH + 3-Phospho-D-glyceroyl phosphate  (cytosol)
   Genes: Aliivibrio_salmonicida_A_A32_bc76__testmultiplegenomes.RAST.CDS.1889 or Aliivibrio_salmonicida_A_A32_bc76__testmultiplegenomes.RAST.CDS.2630

14. ATP 3 phospho D glycerate 1 phosphotransferase (R_rxn01100), EC 2.7.2.3
   ATP + 3-Phospho-D-glycerate <=> ADP + 3-Phospho-D-glyceroyl phosphate  (cytosol)
   Genes: Aliivibrio_salmonicida_A_A32_bc76__testmultiplegenomes.RAST.CDS.435

15. 2 Phospho D glycerate 2 3 phosphomutase (R_rxn01106), EC 5.4.2.1, 5.4.2.11, 5.4.2.12
   D-Glycerate 2-phosphate <=> 3-Phospho-D-glycerate  (cytosol)
   Genes: Aliivibrio_salmonicida_A_A32_bc76__testmultiplegenomes.RAST.CDS.169

16. D glucose 1 epimerase (R_rxn01171), EC 5.1.3.3
   D-Glucose <=> glc_bD  (cytosol)
   Genes: Aliivibrio_salmonicida_A_A32_bc76__testmultiplegenomes.RAST.CDS.2966

17. Arbutin 6 phosphate glucohydrolase (R_rxn03481), EC 3.2.1.86
   H2O + Arbutin 6-phosphate => Beta D glucose 6 phosphate + Hydroquinone  (cytosol)
   Genes: Aliivibrio_salmonicida_A_A32_bc76__testmultiplegenomes.RAST.CDS.4030 or Aliivibrio_salmonicida_A_A32_bc76__testmultiplegenomes.RAST.CDS.4031 or Aliivibrio_salmonicida_A_A32_bc76__testmultiplegenomes.RAST.CDS.592

18. beta D Glucose 6 phosphate ketol isomerase (R_rxn02380), EC 5.3.1.9
   Beta D glucose 6 phosphate <=> D-Fructose 6-phosphate  (cytosol)
   Genes: Aliivibrio_salmonicida_A_A32_bc76__testmultiplegenomes.RAST.CDS.270

19. Salicin 6 phosphate glucohydrolase (R_rxn03482), EC 3.2.1.86
   H2O + salc6p => Beta D glucose 6 phosphate + 2 Hydroxymethyl phenol  (cytosol)
   Genes: Aliivibrio_salmonicida_A_A32_bc76__testmultiplegenomes.RAST.CDS.592 or Aliivibrio_salmonicida_A_A32_bc76__testmultiplegenomes.RAST.CDS.4031 or Aliivibrio_salmonicida_A_A32_bc76__testmultiplegenomes.RAST.CDS.4030